Cardiolipin Biosynthesis CL(8:0/11:0/i-12:0/i-24:0) (SMP0670917)

Organism: Rattus norvegicus
Category: Metabolite Pathway / Metabolic
Propagated by homology from SMP0228620

Description
Cardiolipin (CL) is an important component of the inner mitochondrial membrane where it constitutes about 20% of the total lipid composition. It is essential for the optimal function of numerous enzymes that are involved in mitochondrial energy metabolism (Wikipedia). Cardiolipin biosynthesis occurs mainly in the mitochondria, but there also exists an alternative synthesis route for CDP-diacylglycerol that takes place in the endoplasmic reticulum. This second route may supplement this pathway. All membrane-localized enzymes are coloured dark green in the image. First, dihydroxyacetone phosphate (or glycerone phosphate) from glycolysis is used by the cytosolic enzyme glycerol-3-phosphate dehydrogenase [NAD(+)] to synthesize sn-glycerol 3-phosphate. Second, the mitochondrial outer membrane enzyme glycerol-3-phosphate acyltransferase esterifies an acyl-group to the sn-1 position of sn-glycerol 3-phosphate to form 1-acyl-sn-glycerol 3-phosphate (lysophosphatidic acid or LPA). Third, the enzyme 1-acyl-sn-glycerol-3-phosphate acyltransferase converts LPA into phosphatidic acid (PA or 1,2-diacyl-sn-glycerol 3-phosphate) by esterifying an acyl-group to the sn-2 position of the glycerol backbone. PA is then transferred to the inner mitochondrial membrane to continue cardiolipin synthesis. Fourth, magnesium-dependent phosphatidate cytidylyltransferase catalyzes the conversion of PA into CDP-diacylglycerol. Fifth, CDP-diacylglycerol--glycerol-3-phosphate 3-phosphatidyltransferase synthesizes phosphatidylglycerophosphate (PGP). Sixth, phosphatidylglycerophosphatase and protein-tyrosine phosphatase dephosphorylates PGP to form phosphatidylglycerol (PG). Last, cardiolipin synthase catalyzes the synthesis of cardiolipin by transferring a phosphatidyl group from a second CDP-diacylglycerol to PG. It requires a divalent metal cation cofactor.

References
PMID 15057822, PMID 22673903, PMID 15489334, PMID 15632090